One subsystem of genericHuman (SysBioChalmers/LiverCellMetabolismSimulation), a genome-scale metabolic model of Homo sapiens: 48 reactions and 56 genes.

reaction | equation | compartment | EC | gene rule | PMID
HMR_6423 | alpha-tocotrienol + monodehydroascorbate <=> alpha-tocotrienoxyl radical + ascorbate | cytosol | - | - | -
HMR_6426 | alpha-tocotrienol + H+ + NADPH + O2 => 13-hydroxy-alpha-tocotrienol + H2O + NADP+ | cytosol | 1.14.13.30 | CYP4F11 or CYP4F22 or CYP4F2 or CYP4F8 or CYP4F3 | -
HMR_6428 | 13-hydroxy-alpha-tocotrienol + NADPH + O2 => 13-carboxy-alpha-tocotrienol + H+ + H2O + NADP+ | cytosol | 1.14.13.30 | CYP4F11 or CYP4F22 or CYP4F2 or CYP4F8 or CYP4F3 | -
HMR_6427 | alpha-tocotrienol + H+ + NADPH + O2 => 13-hydroxy-alpha-tocotrienol + H2O + NADP+ | endoplasmic reticulum | 1.14.13.30 | CYP4F11 or CYP4F22 or CYP4F2 or CYP4F8 or CYP4F3 | -
HMR_6429 | 13-hydroxy-alpha-tocotrienol + NADPH + O2 => 13-carboxy-alpha-tocotrienol + H+ + H2O + NADP+ | endoplasmic reticulum | 1.14.13.30 | CYP4F11 or CYP4F22 or CYP4F2 or CYP4F8 or CYP4F3 | -
HMR_6432 | 13-carboxy-alpha-tocotrienol + ATP + CoA + 3 H+ + H2O + NAD+ + O2 => 11-carboxy-alpha-tocotrienol + AMP + H2O2 + NADH + PPi + propanoyl-CoA | mitochondrion | 1.1.1.35, 1.3.3.6, 2.3.1.154, 2.3.1.16, 3.1.2.2, 4.2.1.17, 5.1.99.4, 6.2.1.- | ACAA1 or HSD17B10 or HADHA or ACOX3 or ACOT7 or ACOT8 or ACOT2 or ECHS1 or SLC27A1 or HSD17B4 or BAAT or HADHB or HADH or SLC27A2 or SLC27A3 or AASDH or ACOX1 or ACSF2 or SLC27A4 or ACAA2 or ACSF3 or ACOT4 or ACOT1 or AMACR or ENSG00000205794 | -
HMR_6433 | 11-carboxy-alpha-tocotrienol + ATP + CoA + H+ + H2O + NAD+ + O2 => 9-carboxy-alpha-tocotrienol + acetyl-CoA + AMP + H2O2 + NADH + PPi | mitochondrion | 1.1.1.35, 1.3.1.34, 1.3.3.6, 2.3.1.16, 3.1.2.2, 3.1.2.27, 4.2.1.17, 5.1.99.4, 5.3.3.8, 6.2.1.- | ACAA1 or HSD17B10 or HADHA or ACOX3 or ACOT7 or ACOT8 or DECR1 or ACOT2 or ECHS1 or SLC27A1 or HSD17B4 or BAAT or HADHB or HADH or SLC27A2 or SLC27A3 or AASDH or ACOX1 or ACSF2 or SLC27A4 or ACAA2 or ECI1 or ACSF3 or ACOT4 or ACOT1 or ECI2 or AMACR or DECR2 or ENSG00000205794 | -
HMR_6434 | 9-carboxy-alpha-tocotrienol + ATP + CoA + 3 H+ + H2O + NAD+ + O2 => 7-carboxy-alpha-tocotrienol + AMP + H2O2 + NADH + PPi + propanoyl-CoA | mitochondrion | - | - | -
HMR_6435 | 7-carboxy-alpha-tocotrienol + ATP + CoA + 3 H+ + H2O + NAD+ + O2 => 5-carboxy-alpha-chromanol + acetyl-CoA + AMP + H2O2 + NADH + PPi | mitochondrion | 1.1.1.35, 1.3.1.34, 1.3.3.6, 2.3.1.16, 3.1.2.2, 3.1.2.27, 4.2.1.17, 5.1.99.4, 5.3.3.8, 6.2.1.- | ACAA1 or HSD17B10 or HADHA or ACOX3 or ACOT7 or ACOT8 or DECR1 or ACOT2 or ECHS1 or SLC27A1 or HSD17B4 or BAAT or HADHB or HADH or SLC27A2 or SLC27A3 or AASDH or ACOX1 or ACSF2 or SLC27A4 or ACAA2 or ECI1 or ACSF3 or ACOT4 or ACOT1 or ECI2 or AMACR or DECR2 or ENSG00000205794 | -
HMR_6436 | 5-carboxy-alpha-chromanol + ATP + CoA + H+ + H2O + NAD+ + O2 => 3-carboxy-alpha-chromanol + AMP + H2O2 + NADH + PPi + propanoyl-CoA | mitochondrion | 1.1.1.35, 1.3.3.6, 2.3.1.154, 2.3.1.16, 3.1.2.2, 4.2.1.17, 5.1.99.4, 6.2.1.- | ACAA1 or HSD17B10 or HADHA or ACOX3 or ACOT7 or ACOT8 or ACOT2 or ECHS1 or SLC27A1 or HSD17B4 or BAAT or HADHB or HADH or SLC27A2 or SLC27A3 or AASDH or ACOX1 or ACSF2 or SLC27A4 or ACAA2 or ACSF3 or ACOT4 or ACOT1 or AMACR or ENSG00000205794 | -
HMR_6441 | gamma-tocotrienol + H+ + NADPH + O2 => 13-hydroxy-gamma-tocotrienol + H2O + NADP+ | cytosol | 1.14.13.30 | CYP4F11 or CYP4F22 or CYP4F2 or CYP4F8 or CYP4F3 | -
HMR_6443 | 13-hydroxy-gamma-tocotrienol + NADPH + O2 => 13-carboxy-gamma-tocotrienol + H+ + H2O + NADP+ | cytosol | 1.14.13.30 | CYP4F11 or CYP4F22 or CYP4F2 or CYP4F8 or CYP4F3 | -
HMR_6442 | gamma-tocotrienol + H+ + NADPH + O2 => 13-hydroxy-gamma-tocotrienol + H2O + NADP+ | endoplasmic reticulum | 1.14.13.30 | CYP4F11 or CYP4F22 or CYP4F2 or CYP4F8 or CYP4F3 | -
HMR_6444 | 13-hydroxy-gamma-tocotrienol + NADPH + O2 => 13-carboxy-gamma-tocotrienol + H+ + H2O + NADP+ | endoplasmic reticulum | 1.14.13.30 | CYP4F11 or CYP4F22 or CYP4F2 or CYP4F8 or CYP4F3 | -
HMR_6447 | 13-carboxy-gamma-tocotrienol + ATP + CoA + 3 H+ + H2O + NAD+ + O2 => 11-carboxy-gamma-tocotrienol + AMP + H2O2 + NADH + PPi + propanoyl-CoA | mitochondrion | - | - | -
HMR_6448 | 11-carboxy-gamma-tocotrienol + ATP + CoA + H+ + H2O + NAD+ + O2 => 9-carboxy-gamma-tocotrienol + acetyl-CoA + AMP + H2O2 + NADH + PPi | mitochondrion | 1.1.1.35, 1.3.1.34, 1.3.3.6, 2.3.1.16, 3.1.2.2, 3.1.2.27, 4.2.1.17, 5.1.99.4, 5.3.3.8, 6.2.1.- | ACAA1 or HSD17B10 or HADHA or ACOX3 or ACOT7 or ACOT8 or DECR1 or ACOT2 or ECHS1 or SLC27A1 or HSD17B4 or BAAT or HADHB or HADH or SLC27A2 or SLC27A3 or AASDH or ACOX1 or ACSF2 or SLC27A4 or ACAA2 or ECI1 or ACSF3 or ACOT4 or ACOT1 or ECI2 or AMACR or DECR2 or ENSG00000205794 | -
HMR_6450 | 9-carboxy-gamma-tocotrienol + ATP + CoA + 3 H+ + H2O + NAD+ + O2 => 7-carboxy-gamma-tocotrienol + AMP + H2O2 + NADH + PPi + propanoyl-CoA | mitochondrion | 1.1.1.35, 1.3.3.6, 2.3.1.154, 2.3.1.16, 3.1.2.2, 4.2.1.17, 5.1.99.4, 6.2.1.- | ACAA1 or HSD17B10 or HADHA or ACOX3 or ACOT7 or ACOT8 or ACOT2 or ECHS1 or SLC27A1 or HSD17B4 or BAAT or HADHB or HADH or SLC27A2 or SLC27A3 or AASDH or ACOX1 or ACSF2 or SLC27A4 or ACAA2 or ACSF3 or ACOT4 or ACOT1 or AMACR or ENSG00000205794 | -
HMR_6451 | 7-carboxy-gamma-tocotrienol + ATP + CoA + 3 H+ + H2O + NAD+ + O2 => 5-carboxy-gamma-chromanol + acetyl-CoA + AMP + H2O2 + NADH + PPi | mitochondrion | 1.1.1.35, 1.3.1.34, 1.3.3.6, 2.3.1.16, 3.1.2.2, 3.1.2.27, 4.2.1.17, 5.1.99.4, 5.3.3.8, 6.2.1.- | ACAA1 or HSD17B10 or HADHA or ACOX3 or ACOT7 or ACOT8 or DECR1 or ACOT2 or ECHS1 or SLC27A1 or HSD17B4 or BAAT or HADHB or HADH or SLC27A2 or SLC27A3 or AASDH or ACOX1 or ACSF2 or SLC27A4 or ACAA2 or ECI1 or ACSF3 or ACOT4 or ACOT1 or ECI2 or AMACR or DECR2 or ENSG00000205794 | -
HMR_6453 | 5-carboxy-gamma-chromanol + ATP + CoA + H+ + H2O + NAD+ + O2 => AMP + gamma-carboxyethyl-hydroxychroman + H2O2 + NADH + PPi + propanoyl-CoA | mitochondrion | 1.1.1.35, 1.3.3.6, 2.3.1.154, 2.3.1.16, 3.1.2.2, 4.2.1.17, 5.1.99.4, 6.2.1.- | ACAA1 or HSD17B10 or HADHA or ACOX3 or ACOT7 or ACOT8 or ACOT2 or ECHS1 or SLC27A1 or HSD17B4 or BAAT or HADHB or HADH or SLC27A2 or SLC27A3 or AASDH or ACOX1 or ACSF2 or SLC27A4 or ACAA2 or ACSF3 or ACOT4 or ACOT1 or AMACR or ENSG00000205794 | -
HMR_6457 | 8alpha-hydroxy-gamma-tocopherone <=> gamma-tocopheroxyl-radical + hydroxide | cytosol | - | - | -
HMR 6456 | gamma-tocopheroxyl-radical + H+ <=> gamma-tocopherol | cytosol | - | - | -
HMR_6460 | 5-nitro-gamma-tocopherol + H2O <=> gamma-tocopherol + H+ + peroxynitrite | cytosol | - | - | -
HMR_6464 | gamma-tocopherol + H+ + NADPH + O2 => 13-hydroxy-gamma-tocopherol + H2O + NADP+ | cytosol | 1.14.13.30 | CYP4F11 or CYP4F22 or CYP4F2 or CYP4F8 or CYP4F3 | -
HMR_6466 | 13-hydroxy-gamma-tocopherol + NADPH + O2 => 13-carboxy-gamma-tocopherol + H+ + H2O + NADP+ | cytosol | 1.14.13.30 | CYP4F11 or CYP4F22 or CYP4F2 or CYP4F8 or CYP4F3 | -
HMR_6459 | 5-nitro-gamma-tocopherol + H+ <=> gamma-tocopheroxyl-radical + nitrite | cytosol | - | - | -
HMR_6458 | 8alpha-hydroxy-gamma-tocopherone <=> gamma-tocopheryl-quinone | cytosol | - | - | -
HMR_6461 | nitrosoperoxycarbonate => CO2 + H+ + peroxynitrite | cytosol | - | - | -
HMR_6465 | gamma-tocopherol + H+ + NADPH + O2 => 13-hydroxy-gamma-tocopherol + H2O + NADP+ | endoplasmic reticulum | 1.14.13.30 | CYP4F11 or CYP4F22 or CYP4F2 or CYP4F8 or CYP4F3 | -
HMR_6467 | 13-hydroxy-gamma-tocopherol + NADPH + O2 => 13-carboxy-gamma-tocopherol + H+ + H2O + NADP+ | endoplasmic reticulum | 1.14.13.30 | CYP4F11 or CYP4F22 or CYP4F2 or CYP4F8 or CYP4F3 | -
HMR_6470 | 13-carboxy-gamma-tocopherol + ATP + CoA + H+ + H2O + NAD+ + O2 => 11-carboxy-gamma-chromanol + AMP + H2O2 + NADH + PPi + propanoyl-CoA | mitochondrion | - | - | -
HMR_6471 | 11-carboxy-gamma-chromanol + ATP + CoA + H+ + H2O + NAD+ + O2 => 9-carboxy-gamma-chromanol + acetyl-CoA + AMP + H2O2 + NADH + PPi | mitochondrion | 1.1.1.35, 1.3.3.6, 2.3.1.154, 2.3.1.16, 3.1.2.2, 4.2.1.17, 5.1.99.4, 6.2.1.- | ACAA1 or HSD17B10 or HADHA or ACOX3 or ACOT7 or ACOT8 or ACOT2 or ECHS1 or SLC27A1 or HSD17B4 or BAAT or HADHB or HADH or SLC27A2 or SLC27A3 or AASDH or ACOX1 or ACSF2 or SLC27A4 or ACAA2 or ACSF3 or ACOT4 or ACOT1 or AMACR or ENSG00000205794 | -
HMR_6472 | 9-carboxy-gamma-chromanol + ATP + CoA + H+ + H2O + NAD+ + O2 => 7-carboxy-gamma-chromanol + AMP + H2O2 + NADH + PPi + propanoyl-CoA | mitochondrion | 1.1.1.35, 1.3.3.6, 2.3.1.154, 2.3.1.16, 3.1.2.2, 4.2.1.17, 5.1.99.4, 6.2.1.- | ACAA1 or HSD17B10 or HADHA or ACOX3 or ACOT7 or ACOT8 or ACOT2 or ECHS1 or SLC27A1 or HSD17B4 or BAAT or HADHB or HADH or SLC27A2 or SLC27A3 or AASDH or ACOX1 or ACSF2 or SLC27A4 or ACAA2 or ACSF3 or ACOT4 or ACOT1 or AMACR or ENSG00000205794 | -
HMR_6473 | 7-carboxy-gamma-chromanol + ATP + CoA + H+ + H2O + NAD+ + O2 => 5-carboxy-gamma-chromanol + acetyl-CoA + AMP + H2O2 + NADH + PPi | mitochondrion | 1.1.1.35, 1.3.3.6, 2.3.1.154, 2.3.1.16, 3.1.2.2, 4.2.1.17, 5.1.99.4, 6.2.1.- | ACAA1 or HSD17B10 or HADHA or ACOX3 or ACOT7 or ACOT8 or ACOT2 or ECHS1 or SLC27A1 or HSD17B4 or BAAT or HADHB or HADH or SLC27A2 or SLC27A3 or AASDH or ACOX1 or ACSF2 or SLC27A4 or ACAA2 or ACSF3 or ACOT4 or ACOT1 or AMACR or ENSG00000205794 | -
HMR_6476 | alpha-tocopherol + H+ + NADPH + O2 => 13-hydroxy-alpha-tocopherol + H2O + NADP+ | cytosol | 1.14.13.30 | CYP4F11 or CYP4F22 or CYP4F2 or CYP4F8 or CYP4F3 | -
HMR_6478 | 13-hydroxy-alpha-tocopherol + NADPH + O2 => 13-carboxy-alpha-tocopherol + H+ + H2O + NADP+ | cytosol | 1.14.13.30 | CYP4F11 or CYP4F22 or CYP4F2 or CYP4F8 or CYP4F3 | -
HMR_6499 | alpha-tocopherol [cytosol] + 2 H+ [cytosol] + ubiquinone [mitochondrion] <=> alpha-tocopheryl quinone [cytosol] + ubiquinol [mitochondrion] | several | - | - | -
HMR 6500 | alpha-tocopheryl hydroquinone [cytosol] + ubiquinone [mitochondrion] <=> alpha-tocopheryl quinone [cytosol] + ubiquinol [mitochondrion] | several | - | - | -
HMR_6501 | 8alpha-hydroxytocopherone <=> alpha-tocopheryl quinone | cytosol | - | - | -
HMR_6477 | alpha-tocopherol + H+ + NADPH + O2 => 13-hydroxy-alpha-tocopherol + H2O + NADP+ | endoplasmic reticulum | 1.14.13.30 | CYP4F11 or CYP4F22 or CYP4F2 or CYP4F8 or CYP4F3 | -
HMR_6479 | 13-hydroxy-alpha-tocopherol + NADPH + O2 => 13-carboxy-alpha-tocopherol + H+ + H2O + NADP+ | endoplasmic reticulum | 1.14.13.30 | CYP4F11 or CYP4F22 or CYP4F2 or CYP4F8 or CYP4F3 | -
HMR_6482 | 13-carboxy-alpha-tocopherol + ATP + CoA + H+ + H2O + NAD+ + O2 => 11-carboxy-alpha-chromanol + AMP + H2O2 + NADH + PPi + propanoyl-CoA | mitochondrion | - | - | -
HMR_6484 | 11-carboxy-alpha-chromanol + ATP + CoA + H+ + H2O + NAD+ + O2 => 9-carboxy-alpha-chromanol + acetyl-CoA + AMP + H2O2 + NADH + PPi | mitochondrion | 1.1.1.35, 1.3.3.6, 2.3.1.154, 2.3.1.16, 3.1.2.2, 4.2.1.17, 5.1.99.4, 6.2.1.- | ACAA1 or HSD17B10 or HADHA or ACOX3 or ACOT7 or ACOT8 or ACOT2 or ECHS1 or SLC27A1 or HSD17B4 or BAAT or HADHB or HADH or SLC27A2 or SLC27A3 or AASDH or ACOX1 or ACSF2 or SLC27A4 or ACAA2 or ACSF3 or ACOT4 or ACOT1 or AMACR or ENSG00000205794 | -
HMR_6486 | 9-carboxy-alpha-chromanol + ATP + CoA + H+ + H2O + NAD+ + O2 => 7-carboxy-alpha-chromanol + AMP + H2O2 + NADH + PPi + propanoyl-CoA | mitochondrion | 1.1.1.35, 1.3.3.6, 2.3.1.154, 2.3.1.16, 3.1.2.2, 4.2.1.17, 5.1.99.4, 6.2.1.- | ACAA1 or HSD17B10 or HADHA or ACOX3 or ACOT7 or ACOT8 or ACOT2 or ECHS1 or SLC27A1 or HSD17B4 or BAAT or HADHB or HADH or SLC27A2 or SLC27A3 or AASDH or ACOX1 or ACSF2 or SLC27A4 or ACAA2 or ACSF3 or ACOT4 or ACOT1 or AMACR or ENSG00000205794 | -
HMR_6488 | 7-carboxy-alpha-chromanol + ATP + CoA + H+ + H2O + NAD+ + O2 => 5-carboxy-alpha-chromanol + acetyl-CoA + AMP + H2O2 + NADH + PPi | mitochondrion | - | - | -
HMR_6490 | gamma-carboxyethyl-hydroxychroman + UDP-glucuronate => gamma-CEHC-glucuronide + UDP | cytosol | 2.4.1.17 | UGT2B10 or UGT2A3 or UGT2B28 or UGT3A1 or UGT2B4 or UGT1A6 or UGT3A2 or UGT2B7 or UGT2A1 or UGT2B15 or UGT2B17 or UGT2B11 or UGT1A5 or UGT1A9 or UGT1A1 or ENSG00000242366 or UGT1A10 or UGT1A3 or UGT1A7 or UGT1A4 | -
HMR_6492 | gamma-CEHC-glucuronide + H2O <=> gamma-carboxyethyl-hydroxychroman + glucuronate | cytosol | 3.2.1.31 | KL or GUSB | -
HMR_6495 | 3-carboxy-alpha-chromanol + UDP-glucuronate => alpha-CEHC-glucuronide + UDP | cytosol | 2.4.1.17 | UGT2B10 or UGT2A3 or UGT2B28 or UGT3A1 or UGT2B4 or UGT1A6 or UGT3A2 or UGT2B7 or UGT2A1 or UGT2B15 or UGT2B17 or UGT2B11 or UGT1A5 or UGT1A9 or UGT1A1 or ENSG00000242366 or UGT1A10 or UGT1A3 or UGT1A7 or UGT1A4 | -
HMR_6496 | alpha-CEHC-glucuronide + H2O => 3-carboxy-alpha-chromanol + glucuronate | cytosol | 3.2.1.31 | KL or GUSB | -

Genes: CYP4F11, CYP4F22, CYP4F2, CYP4F8, CYP4F3, ACAA1, HSD17B10, HADHA, ACOX3, ACOT7, ACOT8, ACOT2, ECHS1, SLC27A1, HSD17B4, BAAT, HADHB, HADH, SLC27A2, SLC27A3, AASDH, ACOX1, ACSF2, SLC27A4, ACAA2, ACSF3, ACOT4, ACOT1, AMACR, ENSG00000205794, DECR1, ECI1, ECI2, DECR2, UGT2B10, UGT2A3, UGT2B28, UGT3A1, UGT2B4, UGT1A6, UGT3A2, UGT2B7, UGT2A1, UGT2B15, UGT2B17, UGT2B11, UGT1A5, UGT1A9, UGT1A1, ENSG00000242366, UGT1A10, UGT1A3, UGT1A7, UGT1A4, KL, GUSB

Subsystem: Vitamin E metabolism